wasV1nowV2 (SystemsBioinformatics/cbmpy): genome-scale metabolic model of Escherichia coli str. K-12 substr. MG1655
File wasV1nowV2.xml in the GitHub repository SystemsBioinformatics/cbmpy.
Model MODELID_1461534 (cbmpy_fbc_model) generated with CBMPy (0.7.2.346) on Tue, 11 Aug 2015 13:29:40.

The model has 1066 reactions, 904 metabolites and 901 genes. Metabolites by compartment: cytosol 618, extraorganism 286.
The model file names no subsystems; reactions are grouped by the subsystem or pathway that their identifiers have in BiGG, VMH, KEGG or MetaCyc, so a group may be only a fragment of its pathway.

Subsystems (reactions, genes):
- Reactions with no subsystem: 159, 20
- Cofactor and Prosthetic Group Biosynthesis: 125, 107
- Alternate Carbon Metabolism: 123, 119
- Nucleotide Salvage Pathway: 86, 37
- Transport, extracellular: 81, 61
- Transport: 77, 135
- Cell Envelope Biosynthesis: 52, 44
- Arginine and proline metabolism: 44, 37
- Oxidative Phosphorylation: 38, 78
- Purine and Pyrimidine Biosynthesis: 23, 21
- Membrane Lipid Metabolism: 21, 19
- Lipopolysaccharide Biosynthesis / Recycling: 20, 16
- Tyrosine, Tryptophan, and Phenylalanine Metabolism: 19, 21
- Glycolysis / Gluconeogenesis: 18, 29
- Valine, leucine, and isoleucine metabolism: 13, 17
- Threonine and Lysine Metabolism: 13, 14
- Citric Acid Cycle: 13, 25
- Pentose phosphate pathway: 10, 12
- Histidine metabolism: 9, 8
- Alanine and Aspartate Metabolism: 8, 9
- Cysteine Metabolism: 8, 10
- Methionine Metabolism: 8, 9
- Pyruvate metabolism: 8, 22
- Folate Metabolism: 7, 9
- Anaplerotic Reactions: 7, 8
- Putative Transporters: 7, 6
- Glycine and Serine Metabolism: 6, 9
- Glutamate metabolism: 5, 11
- Glycerophospholipid metabolism: 5, 1
- Glyoxylate Metabolism: 4, 5
- ATP-driven transport: 4, 13
- Glycine, serine, alanine, and threonine metabolism: 3, 3
- Nitrogen metabolism: 3, 3
- Methylglyoxal Metabolism: 3, 3
- Fatty Acid Metabolism: 3, 4
- ROS Detoxification: 2, 5
- Fructose and mannose metabolism: 1, 1
- ORN transport: 1, 4
- Thiamine metabolism: 1, 0
- Purine metabolism: 1, 1
- Purine catabolism: 1, 1
- Vitamin B6 metabolism: 1, 1
- Secondary transporters: 1, 1
- PEP-dependent transporter: 1, 5
- Energy Metabolism: 1, 5
- Peptidoglycan Metabolism: 1, 0
- Starch and sucrose metabolism: 1, 1
- FUM transport: 1, 3
- SUCC transport: 1, 1
- Butanoate metabolism: 1, 2
- Alternate Carbon: 1, 1
- Phenylalanine metabolism: 1, 1
- Biomass and maintenance functions: 1, 0
- Galactose metabolism: 1, 1
- Sulfite metabolism: 1, 1
- Alternate Carbon and Nitrogen source, Amines and Polyamines Metabolism: 1, 1
- Glycine, serine and threonine metabolism: 1, 1
- Polyprenyl Metabolism: 1, 1
- ARG transport: 1, 1
- Heme synthesis: 1, 1
- Methionine and cysteine metabolism: 1, 0
- Glyoxylate and dicarboxylate metabolism: 1, 2
- Propanoate metabolism: 1, 2
- Oxidoreduction of electron transfer metabolites: 1, 13
- Purine synthesis: 1, 1
- Ubiquinone and other terpenoid-quinone biosynthesis: 1, 2
- Selenoamino acid metabolism: 1, 1

Biomass reaction BiomassEcoli: 0.05 5-Methyltetrahydrofolate + 5e-05 Acetyl-CoA + 0.488 L-Alanine + 0.001 AMP + 0.281 L-Arginine + 0.229 L-Asparagine + 0.229 L-Aspartate + 45.7318 ATP + 0.000129 Cardiolipin (Ecoli) + 6e-06 Coenzyme A + 0.126 CTP + 0.087 L-Cysteine + 0.0247 dATP + 0.0254 dCTP + 0.0254 dGTP + 0.0247 dTTP + 1e-05 Flavin adenine dinucleotide oxidized + 0.25 L-Glutamine + 0.25 L-Glutamate + 0.582 Glycine + 0.154 Glycogen + 0.203 GTP + 45.5608 H2O + 0.09 L-Histidine + 0.276 L-Isoleucine + 0.428 L-Leucine + 0.0084 lipopolysaccharide (Ecoli) + 0.326 L-Lysine + 0.146 L-Methionine + 0.00215 Nicotinamide adenine dinucleotide + 5e-05 Nicotinamide adenine dinucleotide - reduced + 0.00013 Nicotinamide adenine dinucleotide phosphate + 0.0004 Nicotinamide adenine dinucleotide phosphate - reduced + 0.001935 Phosphatidylethanolamine (ecoli) + 0.0276 Peptidoglycan subunit of Escherichia coli + 0.000464 Phosphatidylglycerol (Ecoli) + 0.176 L-Phenylalanine + 0.21 L-Proline + 5.2e-05 phosphatidylserine (Ecoli) + 0.035 Putrescine + 0.205 L-Serine + 0.007 Spermidine + 3e-06 Succinyl-CoA + 0.241 L-Threonine + 0.054 L-Tryptophan + 0.131 L-Tyrosine + 0.003 UDPglucose + 0.136 UTP + 0.402 L-Valine => 45.5608 ADP + 45.5603 H+ + 45.5628 Phosphate + 0.7302 Diphosphate